One subsystem of allOutput (diCenzo-GC/S_meliloti_pSymA_swapping), a genome-scale metabolic model of an organism or community that the file does not name: 6 reactions and 5 genes.
The model file names no subsystems; reactions are grouped by the subsystem or pathway that their identifiers have in BiGG, VMH, KEGG or MetaCyc, so a group may be only a fragment of its pathway.

1. L-Tyrosine carboxy-lyase, EC 4.1.1.25, 4.1.1.28
   H+ + L-Tyrosine → CO2 + Tyramine  (cytosol)
   Genes: Annotated_BL225C.CDS.13690

2. Tyramine:oxygen oxidoreductase(deaminating)(flavin-containing), EC 1.4.3.21, 1.4.3.4, 1.4.3.6
   H2O + O2 + Tyramine → H2O2 + NH3 + 4-Hydroxyphenylacetaldehyde  (cytosol)
   Genes: Annotated_BL225C.CDS.3833

3. rxn01203, EC 4.1.2.-
   2,4-Dihydroxyhept-2-enedioate → Pyruvate + 4-Oxobutanoate  (cytosol)
   Genes: smc02778 or (smc02778)

4. Homogentisate:oxygen 1,2-oxidoreductase (decyclizing), EC 1.13.11.5
   O2 + Homogentisate → H+ + 4-Maleylacetoacetate  (cytosol)
   Genes: smc03208 or smc03208

5. 4-Maleylacetoacetate cis-trans-isomerase, EC 5.2.1.2
   4-Maleylacetoacetate ⇌ Fumarylacetoacetate  (cytosol)
   Genes: smc03206 or smc03206

6. 4-Fumarylacetoacetate fumarylhydrolase, EC 3.7.1.2
   H2O + Fumarylacetoacetate ⇌ H+ + Fumarate + Acetoacetate  (cytosol)
   Genes: smc03206 or smc03206

Genes: Annotated_BL225C.CDS.13690, smc03206, smc02778, Annotated_BL225C.CDS.3833, smc03208

Subsystem: Tyrosine metabolism